One subsystem of 658661.0 (lanl/friendlyNets), a genome-scale metabolic model of Parabacteroides sp. D25: 15 reactions and 13 genes.
The model file names no subsystems; reactions are grouped by the subsystem or pathway that their identifiers have in BiGG, VMH, KEGG or MetaCyc, so a group may be only a fragment of its pathway.

reaction | equation | compartment | EC | gene rule | PMID
5-Amino-2-oxopentanoate:2-oxoglutarate aminotransferase | L-histidinol-phosphate + 2-Oxoglutarate <-> imidazole acetol-phosphate + L-Glutamate | cytosol | 2.6.1.9 | EKN32492.1 | -
5-Formiminotetrahydrofolate:L-glutamate N-formiminotransferase | L-Glutamate + 5-Formiminotetrahydrofolate <-> Tetrahydrofolate + N-Formimino-L-glutamate | cytosol | 2.1.2.5 | EKN27926.1 or EKN27926.1 | -
1-(5-phospho-D-ribosyl)-ATP:diphosphate phospho-alpha-D-ribosyl-transferase | ATP + PRPP -> Phosphoribosyl-ATP + PPi + H+ | cytosol | 2.4.2.17 | EKN32490.1 | -
Phosphoribosyl-ATP pyrophosphohydrolase | H2O + Phosphoribosyl-ATP -> PPi + 2 H+ + Phosphoribosyl-AMP | cytosol | 3.6.1.31 | EKN30429.1 | -
1-(5-phospho-D-ribosyl)-AMP 1,6-hydrolase | Phosphoribosyl-AMP + H2O <-> phosphoribosylformiminoaicar-phosphate | cytosol | 3.5.4.19 | EKN30429.1 | -
N-(5'-Phospho-D-ribosylformimino)-5-amino-1- (5''-phospho-D-ribosyl)-4-imidazolecarboxamide ketol-isomerase | H+ + phosphoribosylformiminoaicar-phosphate <-> phosphoribulosylformimino-AICAR-phosphate | cytosol | 5.3.1.16 | EKN30431.1 | -
Imidazole-glycerol-3-phosphate synthase | L-Glutamine + phosphoribulosylformimino-AICAR-phosphate -> D-erythro-imidazol-glycerol-phosphate + AICAR + L-Glutamate + 2 H+ | cytosol | 2.4.2.-, 4.1.3.-, 4.3.2.10 | EKN30432.1 or EKN30430.1 | -
D-erythro-1-(Imidazol-4-yl)glycerol 3-phosphate hydro-lyase | D-erythro-imidazol-glycerol-phosphate -> H2O + imidazole acetol-phosphate | cytosol | 4.2.1.19 | EKN32493.1 | -
L-Histidinol-phosphate phosphohydrolase | H2O + L-histidinol-phosphate -> L-Histidinol + Phosphate | cytosol | 3.1.3.15 | EKN32493.1 | -
L-Histidinol:NAD+ oxidoreductase | NAD + L-Histidinol <-> L-Histidinal + NADH + H+ | cytosol | 1.1.1.23 | EKN32491.1 | -
L-Histidinal:NAD+ oxidoreductase | H2O + NAD + L-Histidinal -> NADH + 2 H+ + L-Histidine | cytosol | 1.1.1.23 | EKN32491.1 | -
L-histidine ammonia-lyase (urocanate-forming) | L-Histidine -> Urocanate + NH3 | cytosol | 4.3.1.3 | EKN27923.1 | -
4,5-Dihydro-4-oxo-5-imidazolepropanoate hydro-lyase | H+ + 4-Imidazolone-5-propanoate <-> H2O + Urocanate | cytosol | 4.2.1.49 | EKN27927.1 | -
4-imidazolone-5-propanoate amidohydrolase | 4-Imidazolone-5-propanoate + H2O + H+ -> N-Formimino-L-glutamate | cytosol | 3.5.2.7 | EKN27925.1 | -
Imidazole acetaldehyde:NAD+ oxidoreductase | Imidazole acetaldehyde + H2O + NAD -> 4-Imidazoleacetate + NADH + 2 H+ | cytosol | 1.2.1.3 | EKN32586.1 | -

Genes: EKN32492.1, EKN27923.1, EKN32490.1, EKN32493.1, EKN32491.1, EKN30429.1, EKN30431.1, EKN27925.1, EKN30432.1, EKN30430.1, EKN32586.1, EKN27927.1, EKN27926.1

Subsystem: Histidine metabolism